Fluorobenzoate degradation in Neisseria cinerea
Subsystem of 483.11 (emmamglass/ProbioticsAndWomensHealth), a genome-scale metabolic model of Neisseria cinerea. It holds 7 reactions and 2 genes.
The model file names no subsystems; reactions are grouped by the subsystem or pathway that their identifiers have in BiGG, VMH, KEGG or MetaCyc, so a group may be only a fragment of its pathway.
Identifiers like xba:C7S18_18470 are KEGG genes, often of other species, which seem to stand in for this genome's matching genes.

reaction | equation | compartment | EC | gene rule | PMID
rxn07908_c: 5-fluoromuconolactone lactonohydrolase | 5-Fluoromuconolactone + H2O <=> F- + 2 H+ + Maleylacetate | cytosol | 3.1.1.45 | xba:C7S18_18470 | -
rxn07909_c: 4-fluoromuconolactone lactonohydrolase | 4-Fluoromuconolactone + H2O <=> 2 H+ + F- + Maleylacetate | cytosol | 3.1.1.45 | xba:C7S18_18470 | -
rxn07898_c: 4-fluorobenzoate,NADH:oxygen oxidoreductase (1,2-hydroxylating) | 4-Fluorobenzoate + NADH + O2 + H+ <=> 4-Fluorocyclohexadiene-cis,cis-1,2-diol-1-carboxylate + NAD | cytosol | 1.14.12.10 | bcen:DM39_5093 | -
rxn07889_c: 2-fluorobenzoate,NADH:oxygen oxidoreductase (1,2-hydroxylating) | 2-Fluorobenzoate + NADH + O2 + H+ <=> 2-Fluorocyclohexadiene-cis,cis-1,2-diol-1-carboxylate + NAD | cytosol | 1.14.12.10 | bcen:DM39_5093 | -
rxn07896_c: 3-fluorobenzoate,NADH:oxygen oxidoreductase (1,2-hydroxylating) | 3-Fluorobenzoate + NADH + O2 + H+ <=> 3-Fluorocyclohexadiene-cis,cis-1,2-diol-1-carboxylate + NAD | cytosol | 1.14.12.10 | bcen:DM39_5093 | -
rxn07890_c: 2-fluorobenzoate,NADH:oxygen oxidoreductase (1,2-hydroxylating) | NADH + O2 + H+ + 2-Fluorobenzoate <=> 6-Fluorocyclohexadiene-cis,cis-1,2-diol-1-carboxylate + NAD | cytosol | 1.14.12.10 | bcen:DM39_5093 | -
rxn07897_c: 3-fluorobenzoate,NADH:oxygen oxidoreductase (1,2-hydroxylating) | NADH + O2 + H+ + 3-Fluorobenzoate <=> 5-Fluorocyclohexadiene-cis,cis-1,2-diol-1-carboxylate + NAD | cytosol | 1.14.12.10 | bcen:DM39_5093 | -

Genes: xba:C7S18_18470, bcen:DM39_5093